Porphyrin and chlorophyll metabolism in Prevotella sp. CAG:732 (metagenomic species pangenome msp_0078)
Subsystem of Gut microbiome atlas model msp_0078, a genome-scale metabolic model of Prevotella sp. CAG:732 (metagenomic species pangenome msp_0078). It holds 30 reactions.
The model file names no subsystems; reactions are grouped by the subsystem or pathway that their identifiers have in BiGG, VMH, KEGG or MetaCyc, so a group may be only a fragment of its pathway.

1. 5-Aminolevulinate hydro-lyase(adding 5-aminolevulinate and (rxn00029), EC 4.2.1.24
   2 5-Aminolevulinate -> 2 H2O + H+ + Porphobilinogen  (cytosol)

2. Porphobilinogen ammonia-lyase (polymerizing) (rxn00060), EC 2.5.1.61, 4.3.1.8
   H2O + 4 Porphobilinogen -> 4 NH3 + Hydroxymethylbilane  (cytosol)

3. Hydroxymethylbilane hydro-lyase(cyclizing) (rxn02264), EC 4.2.1.75
   Hydroxymethylbilane <-> H2O + UroporphyrinogenIII  (cytosol)

4. S-Adenosyl-L-methionine:uroporphyrin-III C-methyltransferase (rxn02287), EC 2.1.1.107
   2 S-Adenosyl-L-methionine + UroporphyrinogenIII <-> 2 S-Adenosyl-homocysteine + 2 H+ + Precorrin 2  (cytosol)

5. S-Adenosyl-L-methionine:precorrin-4 C20-methyltransferase (rxn02775), EC 2.1.1.130
   S-Adenosyl-L-methionine + H+ + Precorrin 2 <-> S-Adenosyl-homocysteine + Precorrin 3A  (cytosol)

6. S-Adenosyl-L-methionine:1-precorrin-6Y C5,15-methyltransferase (rxn03491), EC 2.1.1.132
   2 S-Adenosyl-L-methionine + Precorrin 6B <-> CO2 + 2 S-Adenosyl-homocysteine + 2 H+ + Precorrin 8  (cytosol)

7. S-Adenosyl-L-methionine:precorrin-3B C17-methyltransferase (rxn03513), EC 2.1.1.131
   S-Adenosyl-L-methionine + Precorrin 3B <-> S-Adenosyl-homocysteine + 2 H+ + Precorrin 4  (cytosol)

8. S-adenosyl-L-methionine:precorrin-4 C11 methyltransferase (rxn03514), EC 2.1.1.133
   S-Adenosyl-L-methionine + Precorrin 4 <-> S-Adenosyl-homocysteine + H+ + Precorrin 5  (cytosol)

9. precorrin-3B C17-methyltransferase (rxn04047), EC 2.1.1.131
   S-Adenosyl-L-methionine + Cobalt-precorrin 3 <-> S-Adenosyl-homocysteine + H+ + Cobalt-precorrin 4  (cytosol)

10. cobalt-precorrin-4 methyltransferase (rxn04048), EC 2.1.1.133
   S-Adenosyl-L-methionine + Cobalt-precorrin 4 <-> S-Adenosyl-homocysteine + Cobalt-precorrin 5  (cytosol)

11. S-adenosyl-L-methionine:cobalt-factor-II C20-methyltransferase (rxn14270), EC 2.1.1.151
   S-Adenosyl-L-methionine + Cobalt-precorrin 2 <-> S-Adenosyl-homocysteine + Cobalt-factor III  (cytosol)

12. Precorrin 8X 11,12-methylmutase (rxn03512), EC 5.4.1.2
   H+ + Precorrin 8 <-> Hydrogenobyrinate  (cytosol)

13. Uroporphyrinogen-III carboxy-lyase (rxn02288), EC 4.1.1.37
   4 H+ + UroporphyrinogenIII <-> 4 CO2 + CoproporphyrinogenIII  (cytosol)

14. coproporphyrinogen-III:S-adenosyl-L-methionine (rxn04704), EC 1.3.99.22
   2 S-Adenosyl-L-methionine + CoproporphyrinogenIII <-> 2 CO2 + 2 L-Methionine + ProtoporphyrinogenIX + 2 5'-Deoxyadenosine  (cytosol)

15. (S)-4-Amino-5-oxopentanoate 4,5-aminomutase (rxn01629), EC 5.4.3.8
   5-Aminolevulinate <-> L-Glutamate1-semialdehyde  (cytosol)

16. L-glutamate-semialdehyde: NADP+ (rxn06591), EC 1.2.1.70
   NADPH + H+ + L-Glutamyl-tRNA-Glu <-> NADP + L-Glutamate1-semialdehyde + tRNA-Glu  (cytosol)

17. L-Glutamate:tRNA(Glu) ligase (AMP-forming) (rxn06937), EC 6.1.1.17, 6.1.1.24
   ATP + L-Glutamate + H+ + tRNA-Glu -> PPi + AMP + L-Glutamyl-tRNA-Glu  (cytosol)

18. S-Adenosyl-L-methionine:uroporphyrin-III C-methyltransferase (rxn02056), EC 4.99.1.4
   2 H+ + Siroheme -> Sirohydrochlorin + Fe2+  (cytosol)

19. S-Adenosyl-L-methionine:uroporphyrin-III C-methyltransferase (rxn02774), EC 1.3.1.76, 2.1.1.107
   NADH + H+ + Sirohydrochlorin -> NAD + Precorrin 2  (cytosol)

20. Protoporphyrin ferro-lyase (rxn00224), EC 4.99.1.1
   Protoporphyrin + Fe2+ -> Heme + 2 H+  (cytosol)

21. Nicotinate-nucleotide:dimethylbenzimidazole (rxn02897), EC 2.4.2.21
   Nicotinate ribonucleotide + Dimethylbenzimidazole <-> H+ + Niacin + alpha-Ribazole 5'-phosphate  (cytosol)

22. alpha-ribazole 5-phosphate phosphatase (rxn03150), EC 3.1.3.73
   H2O + alpha-Ribazole 5'-phosphate -> Phosphate + H+ + alpha-Ribazole  (cytosol)

23. Adenosylcobalamin 5'-phosphate synthase (rxn03538), EC 2.7.8.26
   alpha-Ribazole + Adenosylcobinamide-GDP <-> GMP + Calomide  (cytosol)

24. Uroporphyrinogen I carboxy-lyase (rxn03384), EC 4.1.1.37
   4 H+ + UroporphyrinogenI <-> 4 CO2 + CoproporphyrinogenI  (cytosol)

25. precorrin-6Y:NADP+ oxidoreductase (rxn03492), EC 1.3.1.54
   NADP + Precorrin 6B <-> NADPH + H+ + Precorrin 6A  (cytosol)

26. adenosylcobyric acid synthase (glutamine-hydrolysing) (rxn03540), EC 6.3.5.10
   4 H2O + 4 ATP + 4 L-Glutamine + Adenosyl cobyrinate diamide <-> 4 ADP + 4 Phosphate + 4 L-Glutamate + 4 H+ + Adenosylcobyric acid  (cytosol)

27. sirohydrochlorin cobalt-lyase (rxn04045), EC 4.99.1.3
   Cobalt-precorrin 2 -> 2 H+ + Co2+ + Sirohydrochlorin  (cytosol)

28. cobaltochelatase (rxn10476), EC 6.6.1.2
   H2O + ATP + Co2+ + Hydrogenobyrinate diamide <-> ADP + Phosphate + 2 H+ + Cob(II)yrinate diamide  (cytosol)

29. cob(II)yrinic acid-a,c-diamide:FMN oxidoreductase (rxn11650), EC 1.16.8.1
   FMNH2 + 2 Cob(II)yrinate diamide -> FMN + 2 H+ + 2 Cob(I)yrinate diamide  (cytosol)

30. precorrin-6A reductase (rxn04050), EC 1.3.1.54
   NADPH + H+ + Cobalt-precorrin 6 <-> NADP + Cobalt-precorrin 6B  (cytosol)